# Cardiolipin Biosynthesis CL(13:0/i-16:0/18:2(9Z,11Z)/23:0) (SMP0272452)

Organism: Mus musculus
Category: Metabolite Pathway / Metabolic

## Description
Cardiolipin (CL) is an important component of the inner mitochondrial membrane where it constitutes about 20% of the total lipid composition. It is essential for the optimal function of numerous enzymes that are involved in mitochondrial energy metabolism (Wikipedia). Cardiolipin biosynthesis occurs mainly in the mitochondria, but there also exists an alternative synthesis route for CDP-diacylglycerol that takes place in the endoplasmic reticulum. This second route may supplement this pathway. All membrane-localized enzymes are coloured dark green in the image. First, dihydroxyacetone phosphate (or glycerone phosphate) from glycolysis is used by the cytosolic enzyme glycerol-3-phosphate dehydrogenase [NAD(+)] to synthesize sn-glycerol 3-phosphate. Second, the mitochondrial outer membrane enzyme glycerol-3-phosphate acyltransferase esterifies an acyl-group to the sn-1 position of sn-glycerol 3-phosphate to form 1-acyl-sn-glycerol 3-phosphate (lysophosphatidic acid or LPA). Third, the enzyme 1-acyl-sn-glycerol-3-phosphate acyltransferase converts LPA into phosphatidic acid (PA or 1,2-diacyl-sn-glycerol 3-phosphate) by esterifying an acyl-group to the sn-2 position of the glycerol backbone. PA is then transferred to the inner mitochondrial membrane to continue cardiolipin synthesis. Fourth, magnesium-dependent phosphatidate cytidylyltransferase catalyzes the conversion of PA into CDP-diacylglycerol. Fifth, CDP-diacylglycerol--glycerol-3-phosphate 3-phosphatidyltransferase synthesizes phosphatidylglycerophosphate (PGP). Sixth, phosphatidylglycerophosphatase and protein-tyrosine phosphatase dephosphorylates PGP to form phosphatidylglycerol (PG). Last, cardiolipin synthase catalyzes the synthesis of cardiolipin by transferring a phosphatidyl group from a second CDP-diacylglycerol to PG. It requires a divalent metal cation cofactor.

## References
PMID 3027100, PMID 3755721, PMID 3015943, PMID 1721057, PMID 16682971, PMID 16141072